1574624.5 (emmamglass/ProbioticsAndWomensHealth): Galactose metabolism
Organism: Cutibacterium namnetense
11 reactions and 22 genes.
The model file names no subsystems; reactions are grouped by the subsystem or pathway that their identifiers have in BiGG, VMH, KEGG or MetaCyc, so a group may be only a fragment of its pathway.
The model names genes by KEGG entries, such as pac:PPA0143. These are probably homologs, not this organism's own genes.

1. CTP:D-Tagatose 6-phosphate 1-phosphotransferase (rxn32803_c), EC 2.7.1.11
   CTP + D-Tagatose 6-phosphate <-> CDP + D-Tagatose 1,6-biphosphate + H+  (cytosol)
   Genes: pac:PPA0143 or pak:HMPREF0675_5342

2. ITP:D-Tagatose 6-phosphate 1-phosphotransferase (rxn32571_c), EC 2.7.1.11
   ITP + D-Tagatose 6-phosphate <-> IDP + H+ + D-Tagatose 1,6-biphosphate  (cytosol)
   Genes: pac:PPA0143 or pak:HMPREF0675_5342

3. UTP:D-Tagatose 6-phosphate 1-phosphotransferase (rxn32492_c), EC 2.7.1.11
   UTP + D-Tagatose 6-phosphate <-> UDP + H+ + D-Tagatose 1,6-biphosphate  (cytosol)
   Genes: pac:PPA0143 or pak:HMPREF0675_5342

4. ATP:D-tagatose-6-phosphate 1-phosphotransferase (rxn33087_c), EC 2.7.1.11, 2.7.1.144, 2.7.1.56
   ATP + D-Tagatose 6-phosphate <-> ADP + H+ + D-Tagatose 1,6-biphosphate  (cytosol)
   Genes: pac:PPA0143 or pac:PPA0090 or pak:HMPREF0675_5342

5. ATP:D-galactose 1-phosphotransferase (rxn34770_c), EC 2.7.1.6
   Galactose + ATP <-> D-Galactose 1-phosphate + ADP + H+  (cytosol)
   Genes: pad:TIIST44_03790 or pac:PPA2287

6. UDPglucose:alpha-D-galactose-1-phosphate uridylyltransferase (rxn00701_c), EC 2.7.7.12
   UDP-glucose + D-Galactose 1-phosphate <-> UDP-galactose + Glucose-1-phosphate  (cytosol)
   Genes: pcay:FRD00_02935

7. 4-epimerase (rxn38829_c), EC 5.1.3.2
   UDP-glucose <-> UDP-galactose  (cytosol)
   Genes: pac:PPA0069 or hum:DVJ78_02890

8. Lactose galactohydrolase (rxn35560_c), EC 3.2.1.108
   beta-Lactose + H2O <-> beta D-Galactose + ALPHA-D-GLUCOSE  (cytosol)
   Genes: pak:HMPREF0675_4752 or pad:TIIST44_01320 or ttm:Tthe_1930

9. Sucrose Alpha-Glucohydrolase (rxn33488_c), EC 3.2.1.10, 3.2.1.20, 3.2.1.26
   H2O + Sucrose <-> D-Fructose + ALPHA-D-GLUCOSE  (cytosol)
   Genes: pad:TIIST44_04505 or sna:Snas_3307 or pac:PPA1630

10. Protein-N(pai)-phosphohistidine:sugar N(pai)-phosphotransferase (rxn06934_c), EC 2.7.1.69
   Dulcose + Protein N-pros-phosphohistidine <-> Galactitol 1-phosphate + Protein histidine  (cytosol)
   Genes: prl:BCB70_04710 or pac:PPA0366 or pbo:PACID_08130 or aji:C0Z10_10375 or cacn:RN83_02300

11. Protein-N(pai)-phosphohistidine:sugar N(pai)-phosphotransferase (rxn15459_c), EC 2.7.1.69
   beta-Lactose + Protein N-pros-phosphohistidine <-> Lactose-6-phosphate + Protein histidine  (cytosol)
   Genes: ljf:FI9785_572 or smu:SMU_1491 or avs:AWM76_08810

Genes: pac:PPA0143, pak:HMPREF0675_5342, pac:PPA0090, pad:TIIST44_03790, pac:PPA2287, pcay:FRD00_02935, pac:PPA0069, hum:DVJ78_02890, pak:HMPREF0675_4752, pad:TIIST44_01320, ttm:Tthe_1930, pad:TIIST44_04505, sna:Snas_3307, pac:PPA1630, prl:BCB70_04710, pac:PPA0366, pbo:PACID_08130, aji:C0Z10_10375, cacn:RN83_02300, ljf:FI9785_572, smu:SMU_1491, avs:AWM76_08810